Steroid biosynthesis in Saccharomyces cerevisiae S288C
Subsystem of The Consensus Genome-Scale Metabolic Model of Yeast (hongzhonglu/digital_cell_course), a genome-scale metabolic model of Saccharomyces cerevisiae S288C. It holds 20 reactions and 15 genes.

1. acyl-CoA:sterol acyltransferase (oleoyl-CoA:ergosterol), ER membrane (r_0127), EC 2.3.1.26
   oleoyl-CoA + ergosterol => coenzyme A + ergosteryl oleate  (endoplasmic reticulum membrane)
   Genes: ARE1 [YCR048W] or ARE2 [YNR019W]
   Evidence: PMID 10672016
   Note: rxnDirection curated (PR #227)

2. C-s24 sterol reductase (r_0244), EC 1.3.1.71
   ergosta-5,7,22,24(28)-tetraen-3beta-ol + H+ + NADPH => ergosterol + NADP(+)  (endoplasmic reticulum)
   Genes: ERG4 [YGL012W]

3. lanosterol synthase (r_0698), EC 5.4.99.7
   (S)-2,3-epoxysqualene => lanosterol  (cytoplasm)
   Genes: ERG7 [YHR072W]

4. cytochrome P450 lanosterol 14-alpha-demethylase (NADP) (r_0317), EC 1.14.13.70, 1.6.2.4
   2 H+ + lanosterol + 3 NADPH + 3 oxygen => 4,4-dimethyl-5alpha-cholesta-8,14,24-trien-3beta-ol + formate + 4 H2O + 3 NADP(+)  (cytoplasm)
   Genes: ERG11 [YHR007C] and NCP1 [YHR042W]
   Evidence: PMID 10622712

5. C-14 sterol reductase (r_0231), EC 1.3.1.70
   4,4-dimethyl-5alpha-cholesta-8,14,24-trien-3beta-ol + H+ + NADPH => 14-demethyllanosterol + NADP(+)  (cytoplasm)
   Genes: ERG24 [YNL280C]

6. C-4 sterol methyl oxidase (4,4-dimethylzymosterol) (r_0241), EC 1.14.13.72
   14-demethyllanosterol [cytoplasm] + 5 H+ [cytoplasm] + 3 oxygen [cytoplasm] + 6 Ferrocytochrome b5 [endoplasmic reticulum membrane] => 4beta-methylzymosterol-4alpha-carboxylic acid [cytoplasm] + 4 H2O [cytoplasm] + 6 Ferricytochrome b5 [endoplasmic reticulum membrane]
   Genes: ERG25 [YGR060W]
   Note: model.S(601,217) curated (PR #222)

7. C-3 sterol dehydrogenase (4-methylzymosterol) (r_0235), EC 1.1.1.170
   4beta-methylzymosterol-4alpha-carboxylic acid + NAD => 3-dehydro-4-methylzymosterol + carbon dioxide + NADH  (cytoplasm)
   Genes: ERG26 [YGL001C]
   Note: model.S(601,211) curated (PR #222)

8. C-3 sterol keto reductase (4-methylzymosterol) (r_0236), EC 1.1.1.270
   3-dehydro-4-methylzymosterol + H+ + NADPH => 4alpha-methylzymosterol + NADP(+)  (cytoplasm)
   Genes: ERG27 [YLR100W]

9. C-4 methyl sterol oxidase (r_0238), EC 1.14.13.72
   4alpha-methylzymosterol + H+ + NADPH + oxygen => H2O + NADP(+) + zymosterol intermediate 1a  (cytoplasm)
   Genes: ERG25 [YGR060W]

10. C-3 sterol dehydrogenase (r_0234), EC 1.1.1.170
   NADP(+) + zymosterol intermediate 1c => carbon dioxide + NADPH + zymosterol intermediate 2  (cytoplasm)
   Genes: ERG26 [YGL001C]
   Evidence: PMID 22194828
   Note: model.S(601,210) curated (PR #222)

11. C-3 sterol keto reductase (zymosterol) (r_0237), EC 1.1.1.270
   H+ + NADPH + zymosterol intermediate 2 => NADP(+) + zymosterol  (cytoplasm)
   Genes: ERG27 [YLR100W]

12. S-adenosyl-methionine delta-24-sterol-c-methyltransferase (r_0986), EC 2.1.1.41
   S-adenosyl-L-methionine + zymosterol => fecosterol + H+ + S-adenosyl-L-homocysteine  (cytoplasm)
   Genes: ERG6 [YML008C]

13. C-8 sterol isomerase (r_0243), EC 5.-.-.-
   fecosterol => episterol  (cytoplasm)
   Genes: ERG2 [YMR202W]

14. C-5 sterol desaturase (r_0242), EC 1.14.19.20
   episterol + H+ + NADPH + oxygen => ergosta-5,7,24(28)-trien-3beta-ol + 2 H2O + NADP(+)  (cytoplasm)
   Genes: ERG3 [YLR056W]

15. cholestenol delta-isomerase, lumped reaction (r_1682)
   oxygen + S-adenosyl-L-methionine + zymosterol => ergosta-5,7,22,24(28)-tetraen-3beta-ol + H+ + 2 H2O + S-adenosyl-L-homocysteine  (cytoplasm)

16. C-4 methyl sterol oxidase (r_0239), EC 1.14.13.72
   H+ + NADPH + oxygen + zymosterol intermediate 1a => 2 H2O + NADP(+) + zymosterol intermediate 1b  (cytoplasm)
   Genes: ERG25 [YGR060W]

17. C-4 methyl sterol oxidase (r_0240), EC 1.14.13.72
   NADPH + oxygen + zymosterol intermediate 1b => H2O + NADP(+) + zymosterol intermediate 1c  (cytoplasm)
   Genes: ERG25 [YGR060W]
   Evidence: PMID 22194828
   Note: model.S(601,216) curated (PR #222)

18. squalene epoxidase (NAD) (r_1010), EC 1.14.14.17
   H+ + NADH + oxygen + squalene => (S)-2,3-epoxysqualene + H2O + NAD  (endoplasmic reticulum)
   Genes: ERG1 [YGR175C]
   Evidence: PMID 10622712

19. squalene epoxidase (NADP) (r_1011), EC 1.14.14.17
   H+ + NADPH + oxygen + squalene => (S)-2,3-epoxysqualene + H2O + NADP(+)  (endoplasmic reticulum)
   Genes: ERG1 [YGR175C]
   Evidence: PMID 10622712

20. squalene synthase (r_1012), EC 2.5.1.21
   2 farnesyl diphosphate + H+ + NADPH => 2 diphosphate + NADP(+) + squalene  (cytoplasm)
   Genes: ERG9 [YHR190W]

Genes: ARE1, ARE2, ERG24, ERG26, ERG27, ERG25, ERG3, ERG2, ERG4, ERG11, NCP1, ERG7, ERG6, ERG1, ERG9